Flavone and flavonol biosynthesis in Zea mays (part 7 of 8)
Subsystem of v1 (niazchebuet/mazie_CH), a genome-scale metabolic model of Zea mays. It holds 17 reactions and 89 genes.
The model file names no subsystems; reactions are grouped by the subsystem or pathway that their identifiers have in BiGG, VMH, KEGG or MetaCyc, so a group may be only a fragment of its pathway.

15. UDPglucose flavonol 3-O-D-glucosyltransferase
   UDP-Glucose + Kaempferol => UDP + Kaempferol 3-O-Glucoside  ( Mesophyll cytosol)
   Genes: LOC732800 [GRMZM2G165390] or GRMZM2G371345 or LOC100285839 [GRMZM5G854655] or GRMZM2G371345 or LOC103642134 [GRMZM2G426242] or GRMZM2G371345 or LOC100285180 [GRMZM2G067424] or GRMZM2G371345 or LOC103637891 [GRMZM2G403740] or GRMZM2G371345 or BZ1 or GRMZM2G371345 or LOC100282603 [GRMZM2G063550] or GRMZM2G371345 or LOC100193773 [GRMZM2G043295] or GRMZM2G371345 or LOC100274426 [GRMZM2G113653] or GRMZM2G371345 or LOC103635745 [GRMZM2G074331] or GRMZM2G371345 or LOC100191999 [GRMZM2G042865] or GRMZM2G371345 or LOC100382397 [GRMZM2G074631] or GRMZM2G371345 or LOC100383589 [GRMZM2G095807] or GRMZM2G371345 or LOC103636673 [GRMZM2G130119] or GRMZM2G371345 or LOC100282183 [GRMZM2G036409] or GRMZM2G371345 or LOC100381816 [GRMZM2G111344] or GRMZM2G371345 or LOC100272862 [GRMZM5G815665] or GRMZM2G371345 or LOC103632152 [GRMZM5G892627] or GRMZM2G371345 or LOC100384470 [GRMZM2G097030] or GRMZM2G371345 or LOC103633813 [GRMZM2G137980] or GRMZM2G371345 or LOC100280143 [GRMZM2G117878] or GRMZM2G371345 or LOC103633203 [GRMZM2G395508] or GRMZM2G371345 or LOC103633204 [GRMZM2G095261] or GRMZM2G371345 or LOC100282080 [GRMZM2G155911] or GRMZM2G371345 or GRMZM2G455075 or GRMZM2G371345 or LOC100193798 [GRMZM2G096412] or GRMZM2G371345 or LOC100279546 [GRMZM2G060993] or GRMZM2G371345 or LOC100382065 [GRMZM2G067361] or GRMZM2G371345 or LOC103630075 [GRMZM2G458776] or GRMZM2G371345 or LOC103630127 [GRMZM2G051474] or GRMZM2G371345 or LOC100217043 [GRMZM2G037545] or GRMZM2G371345 or LOC100273043 [GRMZM2G082037] or GRMZM2G371345 or GRMZM2G043695 or GRMZM2G371345 or AC206788.3_FGP015 or GRMZM2G371345 or LOC100282905 [GRMZM2G058314] or GRMZM2G371345 or LOC103626938 [GRMZM2G449019] or GRMZM2G371345 or GRMZM2G148277 or GRMZM2G371345 or LOC103627130 [GRMZM2G325014] or GRMZM2G371345 or LOC100273247 [GRMZM2G325023] or GRMZM2G371345 or LOC103627131 [GRMZM2G008935] or GRMZM2G371345 or AC200215.3_FGP002 or GRMZM2G371345 or LOC103628612 [GRMZM2G412335] or GRMZM2G371345 or LOC103628614 [GRMZM2G341770] or GRMZM2G371345 or GRMZM2G161625 or GRMZM2G371345 or LOC103628618 [GRMZM2G327662] or GRMZM2G371345 or GRMZM2G151332 or GRMZM2G371345 or LOC100277344 [GRMZM2G085054] or GRMZM2G371345 or LOC100281070 [GRMZM2G085854] or GRMZM2G371345 or LOC100281121 [GRMZM2G426415] or GRMZM2G371345 or LOC100285624 [GRMZM2G007012] or GRMZM2G371345 or LOC100216716 [GRMZM2G389944] or GRMZM2G371345 or LOC100192114 [GRMZM2G015709] or GRMZM2G371345 or LOC103654463 [GRMZM2G301148] or GRMZM2G371345 or LOC100383065 [GRMZM2G156026] or GRMZM2G371345 or LOC100281891 [GRMZM2G007795] or GRMZM2G371345 or AC184831.3_FGP003 or GRMZM2G371345 or GRMZM2G131928 or GRMZM2G371345 or LOC103649679 [GRMZM2G178209] or GRMZM2G371345 or LOC100281698 [GRMZM2G479038] or GRMZM2G371345 or LOC100281803 [GRMZM2G338465] or GRMZM2G371345 or LOC100279846 [GRMZM2G105991] or GRMZM2G371345 or LOC100381705 [GRMZM2G381025] or GRMZM2G371345 or GRMZM2G122072 or GRMZM2G371345 or LOC107546776 [GRMZM5G888620] or GRMZM2G371345 or LOC103645845 [GRMZM2G160523] or GRMZM2G371345 or GRMZM2G044884 or GRMZM2G371345 or LOC100273051 [GRMZM2G035755] or GRMZM2G371345 or LOC103647206 [GRMZM2G463996] or GRMZM2G371345 or LOC100194073 [GRMZM2G173926] or GRMZM2G371345 or GRMZM2G047910 or GRMZM2G371345 or LOC100192877 [GRMZM2G113794] or GRMZM2G371345 or LOC103647700 [GRMZM2G415973] or GRMZM2G371345 or LOC100217238 [GRMZM2G022242] or GRMZM2G371345 or LOC100191964 [GRMZM2G056335] or GRMZM2G371345 or LOC100191617 [GRMZM2G372068] or GRMZM2G371345 or LOC100283506 [GRMZM2G156127] or GRMZM2G371345 or LOC103649648 [GRMZM2G324466] or GRMZM2G371345 or GRMZM2G039129 or GRMZM2G371345 or bx9 or GRMZM2G371345 or LOC100382444 [GRMZM2G179063] or GRMZM2G371345 or LOC100283389 [GRMZM2G074395] or LOC100285839 [GRMZM5G854655] or LOC103642134 [GRMZM2G426242] or LOC100285839 [GRMZM5G854655] or LOC100285180 [GRMZM2G067424] or LOC100285839 [GRMZM5G854655] or LOC103637891 [GRMZM2G403740] or LOC100285839 [GRMZM5G854655] or BZ1 or LOC100285839 [GRMZM5G854655] or LOC100282603 [GRMZM2G063550] or LOC100285839 [GRMZM5G854655] or LOC100193773 [GRMZM2G043295] or LOC100285839 [GRMZM5G854655] or LOC100274426 [GRMZM2G113653] or LOC100285839 [GRMZM5G854655] or LOC103635745 [GRMZM2G074331] or LOC100285839 [GRMZM5G854655] or LOC100191999 [GRMZM2G042865] or LOC100285839 [GRMZM5G854655] or LOC100382397 [GRMZM2G074631] or LOC100285839 [GRMZM5G854655] or LOC100383589 [GRMZM2G095807] or LOC100285839 [GRMZM5G854655] or LOC103636673 [GRMZM2G130119] or LOC100285839 [GRMZM5G854655] or LOC100282183 [GRMZM2G036409] or LOC100285839 [GRMZM5G854655] or LOC100381816 [GRMZM2G111344] or LOC100285839 [GRMZM5G854655] or LOC100272862 [GRMZM5G815665] or LOC100285839 [GRMZM5G854655] or LOC103632152 [GRMZM5G892627] or LOC100285839 [GRMZM5G854655] or LOC100384470 [GRMZM2G097030] or LOC100285839 [GRMZM5G854655] or LOC103633813 [GRMZM2G137980] or LOC100285839 [GRMZM5G854655] or LOC100280143 [GRMZM2G117878] or LOC100285839 [GRMZM5G854655] or LOC103633203 [GRMZM2G395508] or LOC100285839 [GRMZM5G854655] or LOC103633204 [GRMZM2G095261] or LOC100285839 [GRMZM5G854655] or LOC100282080 [GRMZM2G155911] or LOC100285839 [GRMZM5G854655] or GRMZM2G455075 or LOC100285839 [GRMZM5G854655] or LOC100193798 [GRMZM2G096412] or LOC100285839 [GRMZM5G854655] or LOC100279546 [GRMZM2G060993] or LOC100285839 [GRMZM5G854655] or LOC100382065 [GRMZM2G067361] or LOC100285839 [GRMZM5G854655] or LOC103630075 [GRMZM2G458776] or LOC100285839 [GRMZM5G854655] or LOC103630127 [GRMZM2G051474] or LOC100285839 [GRMZM5G854655] or LOC100217043 [GRMZM2G037545] or LOC100285839 [GRMZM5G854655] or LOC100273043 [GRMZM2G082037] or LOC100285839 [GRMZM5G854655] or GRMZM2G043695 or LOC100285839 [GRMZM5G854655] or AC206788.3_FGP015 or LOC100285839 [GRMZM5G854655] or LOC100282905 [GRMZM2G058314] or LOC100285839 [GRMZM5G854655] or LOC103626938 [GRMZM2G449019] or LOC100285839 [GRMZM5G854655] or GRMZM2G148277 or LOC100285839 [GRMZM5G854655] or LOC103627130 [GRMZM2G325014] or LOC100285839 [GRMZM5G854655] or LOC100273247 [GRMZM2G325023] or LOC100285839 [GRMZM5G854655] or LOC103627131 [GRMZM2G008935] or LOC100285839 [GRMZM5G854655] or AC200215.3_FGP002 or LOC100285839 [GRMZM5G854655] or LOC103628612 [GRMZM2G412335] or LOC100285839 [GRMZM5G854655] or LOC103628614 [GRMZM2G341770] or LOC100285839 [GRMZM5G854655] or GRMZM2G161625 or LOC100285839 [GRMZM5G854655] or LOC103628618 [GRMZM2G327662] or LOC100285839 [GRMZM5G854655] or GRMZM2G151332 or LOC100285839 [GRMZM5G854655] or LOC100277344 [GRMZM2G085054] or LOC100285839 [GRMZM5G854655] or LOC100281070 [GRMZM2G085854] or LOC100285839 [GRMZM5G854655] or LOC100281121 [GRMZM2G426415] or LOC100285839 [GRMZM5G854655] or LOC100285624 [GRMZM2G007012] or LOC100285839 [GRMZM5G854655] or LOC100216716 [GRMZM2G389944] or LOC100285839 [GRMZM5G854655] or LOC100192114 [GRMZM2G015709] or LOC100285839 [GRMZM5G854655] or LOC103654463 [GRMZM2G301148] or LOC100285839 [GRMZM5G854655] or LOC100383065 [GRMZM2G156026] or LOC100285839 [GRMZM5G854655] or LOC100281891 [GRMZM2G007795] or LOC100285839 [GRMZM5G854655] or AC184831.3_FGP003 or LOC100285839 [GRMZM5G854655] or GRMZM2G131928 or LOC100285839 [GRMZM5G854655] or LOC103649679 [GRMZM2G178209] or LOC100285839 [GRMZM5G854655] or LOC100281698 [GRMZM2G479038] or LOC100285839 [GRMZM5G854655] or LOC100281803 [GRMZM2G338465] or LOC100285839 [GRMZM5G854655] or LOC100279846 [GRMZM2G105991] or LOC100285839 [GRMZM5G854655] or LOC100381705 [GRMZM2G381025] or LOC100285839 [GRMZM5G854655] or GRMZM2G122072 or LOC100285839 [GRMZM5G854655] or LOC107546776 [GRMZM5G888620] or LOC100285839 [GRMZM5G854655] or LOC103645845 [GRMZM2G160523] or LOC100285839 [GRMZM5G854655] or GRMZM2G044884 or LOC100285839 [GRMZM5G854655] or LOC100273051 [GRMZM2G035755] or LOC100285839 [GRMZM5G854655] or LOC103647206 [GRMZM2G463996] or LOC100285839 [GRMZM5G854655] or LOC100194073 [GRMZM2G173926] or LOC100285839 [GRMZM5G854655] or GRMZM2G047910 or LOC100285839 [GRMZM5G854655] or LOC100192877 [GRMZM2G113794] or LOC100285839 [GRMZM5G854655] or LOC103647700 [GRMZM2G415973] or LOC100285839 [GRMZM5G854655] or LOC100217238 [GRMZM2G022242] or LOC100285839 [GRMZM5G854655] or LOC100191964 [GRMZM2G056335] or LOC100285839 [GRMZM5G854655] or LOC100191617 [GRMZM2G372068] or LOC100285839 [GRMZM5G854655] or LOC100283506 [GRMZM2G156127] or LOC100285839 [GRMZM5G854655] or LOC103649648 [GRMZM2G324466] or LOC100285839 [GRMZM5G854655] or GRMZM2G039129 or LOC100285839 [GRMZM5G854655] or bx9 or LOC100285839 [GRMZM5G854655] or LOC100382444 [GRMZM2G179063] or LOC100285839 [GRMZM5G854655] or LOC100283389 [GRMZM2G074395] or LOC103642134 [GRMZM2G426242] or LOC100285180 [GRMZM2G067424] or LOC103642134 [GRMZM2G426242] or LOC103637891 [GRMZM2G403740] or LOC103642134 [GRMZM2G426242] or BZ1 or LOC103642134 [GRMZM2G426242] or LOC100282603 [GRMZM2G063550] or LOC103642134 [GRMZM2G426242] or LOC100193773 [GRMZM2G043295] or LOC103642134 [GRMZM2G426242] or LOC100274426 [GRMZM2G113653] or LOC103642134 [GRMZM2G426242] or LOC103635745 [GRMZM2G074331] or LOC103642134 [GRMZM2G426242] or LOC100191999 [GRMZM2G042865] or LOC103642134 [GRMZM2G426242] or LOC100382397 [GRMZM2G074631] or LOC103642134 [GRMZM2G426242] or LOC100383589 [GRMZM2G095807] or LOC103642134 [GRMZM2G426242] or LOC103636673 [GRMZM2G130119] or LOC103642134 [GRMZM2G426242] or LOC100282183 [GRMZM2G036409] or LOC103642134 [GRMZM2G426242] or LOC100381816 [GRMZM2G111344] or LOC103642134 [GRMZM2G426242] or LOC100272862 [GRMZM5G815665] or LOC103642134 [GRMZM2G426242] or LOC103632152 [GRMZM5G892627] or LOC103642134 [GRMZM2G426242] or LOC100384470 [GRMZM2G097030] or LOC103642134 [GRMZM2G426242] or LOC103633813 [GRMZM2G137980] or LOC103642134 [GRMZM2G426242] or LOC100280143 [GRMZM2G117878] or LOC103642134 [GRMZM2G426242] or LOC103633203 [GRMZM2G395508] or LOC103642134 [GRMZM2G426242] or LOC103633204 [GRMZM2G095261] or LOC103642134 [GRMZM2G426242] or LOC100282080 [GRMZM2G155911] or LOC103642134 [GRMZM2G426242] or GRMZM2G455075 or LOC103642134 [GRMZM2G426242] or LOC100193798 [GRMZM2G096412] or LOC103642134 [GRMZM2G426242] or LOC100279546 [GRMZM2G060993] or LOC103642134 [GRMZM2G426242] or LOC100382065 [GRMZM2G067361] or LOC103642134 [GRMZM2G426242] or LOC103630075 [GRMZM2G458776] or LOC103642134 [GRMZM2G426242] or LOC103630127 [GRMZM2G051474] or LOC103642134 [GRMZM2G426242] or LOC100217043 [GRMZM2G037545] or LOC103642134 [GRMZM2G426242] or LOC100273043 [GRMZM2G082037] or LOC103642134 [GRMZM2G426242] or GRMZM2G043695 or LOC103642134 [GRMZM2G426242] or AC206788.3_FGP015 or LOC103642134 [GRMZM2G426242] or LOC100282905 [GRMZM2G058314] or LOC103642134 [GRMZM2G426242] or LOC103626938 [GRMZM2G449019] or LOC103642134 [GRMZM2G426242] or GRMZM2G148277 or LOC103642134 [GRMZM2G426242] or LOC103627130 [GRMZM2G325014] or LOC103642134 [GRMZM2G426242] or LOC100273247 [GRMZM2G325023] or LOC103642134 [GRMZM2G426242] or LOC103627131 [GRMZM2G008935] or LOC103642134 [GRMZM2G426242] or AC200215.3_FGP002 or LOC103642134 [GRMZM2G426242] or LOC103628612 [GRMZM2G412335] or LOC103642134 [GRMZM2G426242] or LOC103628614 [GRMZM2G341770] or LOC103642134 [GRMZM2G426242] or GRMZM2G161625 or LOC103642134 [GRMZM2G426242] or LOC103628618 [GRMZM2G327662] or LOC103642134 [GRMZM2G426242] or GRMZM2G151332 or LOC103642134 [GRMZM2G426242] or LOC100277344 [GRMZM2G085054] or LOC103642134 [GRMZM2G426242] or LOC100281070 [GRMZM2G085854] or LOC103642134 [GRMZM2G426242] or LOC100281121 [GRMZM2G426415] or LOC103642134 [GRMZM2G426242] or LOC100285624 [GRMZM2G007012] or LOC103642134 [GRMZM2G426242] or LOC100216716 [GRMZM2G389944] or LOC103642134 [GRMZM2G426242] or LOC100192114 [GRMZM2G015709] or LOC103642134 [GRMZM2G426242] or LOC103654463 [GRMZM2G301148] or LOC103642134 [GRMZM2G426242] or LOC100383065 [GRMZM2G156026] or LOC103642134 [GRMZM2G426242] or LOC100281891 [GRMZM2G007795] or LOC103642134 [GRMZM2G426242] or AC184831.3_FGP003 or LOC103642134 [GRMZM2G426242] or GRMZM2G131928 or LOC103642134 [GRMZM2G426242] or LOC103649679 [GRMZM2G178209] or LOC103642134 [GRMZM2G426242] or LOC100281698 [GRMZM2G479038] or LOC103642134 [GRMZM2G426242] or LOC100281803 [GRMZM2G338465] or LOC103642134 [GRMZM2G426242] or LOC100279846 [GRMZM2G105991] or LOC103642134 [GRMZM2G426242] or LOC100381705 [GRMZM2G381025] or LOC103642134 [GRMZM2G426242] or GRMZM2G122072 or LOC103642134 [GRMZM2G426242] or LOC107546776 [GRMZM5G888620] or LOC103642134 [GRMZM2G426242] or LOC103645845 [GRMZM2G160523] or LOC103642134 [GRMZM2G426242] or GRMZM2G044884 or LOC103642134 [GRMZM2G426242] or LOC100273051 [GRMZM2G035755] or LOC103642134 [GRMZM2G426242] or LOC103647206 [GRMZM2G463996] or LOC103642134 [GRMZM2G426242] or LOC100194073 [GRMZM2G173926] or LOC103642134 [GRMZM2G426242] or GRMZM2G047910 or LOC103642134 [GRMZM2G426242] or LOC100192877 [GRMZM2G113794] or LOC103642134 [GRMZM2G426242] or LOC103647700 [GRMZM2G415973] or LOC103642134 [GRMZM2G426242] or LOC100217238 [GRMZM2G022242] or LOC103642134 [GRMZM2G426242] or LOC100191964 [GRMZM2G056335] or LOC103642134 [GRMZM2G426242] or LOC100191617 [GRMZM2G372068] or LOC103642134 [GRMZM2G426242] or LOC100283506 [GRMZM2G156127] or LOC103642134 [GRMZM2G426242] or LOC103649648 [GRMZM2G324466] or LOC103642134 [GRMZM2G426242] or GRMZM2G039129 or LOC103642134 [GRMZM2G426242] or bx9 or LOC103642134 [GRMZM2G426242] or LOC100382444 [GRMZM2G179063] or LOC103642134 [GRMZM2G426242] or LOC100283389 [GRMZM2G074395] or LOC100285180 [GRMZM2G067424] or LOC103637891 [GRMZM2G403740] or LOC100285180 [GRMZM2G067424] or BZ1 or LOC100285180 [GRMZM2G067424] or LOC100282603 [GRMZM2G063550] or LOC100285180 [GRMZM2G067424] or LOC100193773 [GRMZM2G043295] or LOC100285180 [GRMZM2G067424] or LOC100274426 [GRMZM2G113653] or LOC100285180 [GRMZM2G067424] or LOC103635745 [GRMZM2G074331] or LOC100285180 [GRMZM2G067424] or LOC100191999 [GRMZM2G042865] or LOC100285180 [GRMZM2G067424] or LOC100382397 [GRMZM2G074631] or LOC100285180 [GRMZM2G067424] or LOC100383589 [GRMZM2G095807] or LOC100285180 [GRMZM2G067424] or LOC103636673 [GRMZM2G130119] or LOC100285180 [GRMZM2G067424] or LOC100282183 [GRMZM2G036409] or LOC100285180 [GRMZM2G067424] or LOC100381816 [GRMZM2G111344] or LOC100285180 [GRMZM2G067424] or LOC100272862 [GRMZM5G815665] or LOC100285180 [GRMZM2G067424] or LOC103632152 [GRMZM5G892627] or LOC100285180 [GRMZM2G067424] or LOC100384470 [GRMZM2G097030] or LOC100285180 [GRMZM2G067424] or LOC103633813 [GRMZM2G137980] or LOC100285180 [GRMZM2G067424] or LOC100280143 [GRMZM2G117878] or LOC100285180 [GRMZM2G067424] or LOC103633203 [GRMZM2G395508] or LOC100285180 [GRMZM2G067424] or LOC103633204 [GRMZM2G095261] or LOC100285180 [GRMZM2G067424] or LOC100282080 [GRMZM2G155911] or LOC100285180 [GRMZM2G067424] or GRMZM2G455075 or LOC100285180 [GRMZM2G067424] or LOC100193798 [GRMZM2G096412] or LOC100285180 [GRMZM2G067424] or LOC100279546 [GRMZM2G060993] or LOC100285180 [GRMZM2G067424] or LOC100382065 [GRMZM2G067361] or LOC100285180 [GRMZM2G067424] or LOC103630075 [GRMZM2G458776] or LOC100285180 [GRMZM2G067424] or LOC103630127 [GRMZM2G051474] or LOC100285180 [GRMZM2G067424] or LOC100217043 [GRMZM2G037545] or LOC100285180 [GRMZM2G067424] or LOC100273043 [GRMZM2G082037] or LOC100285180 [GRMZM2G067424] or GRMZM2G043695 or LOC100285180 [GRMZM2G067424] or AC206788.3_FGP015 or LOC100285180 [GRMZM2G067424] or LOC100282905 [GRMZM2G058314] or LOC100285180 [GRMZM2G067424] or LOC103626938 [GRMZM2G449019] or LOC100285180 [GRMZM2G067424] or GRMZM2G148277 or LOC100285180 [GRMZM2G067424] or LOC103627130 [GRMZM2G325014] or LOC100285180 [GRMZM2G067424] or LOC100273247 [GRMZM2G325023] or LOC100285180 [GRMZM2G067424] or LOC103627131 [GRMZM2G008935] or LOC100285180 [GRMZM2G067424] or AC200215.3_FGP002 or LOC100285180 [GRMZM2G067424] or LOC103628612 [GRMZM2G412335] or LOC100285180 [GRMZM2G067424] or LOC103628614 [GRMZM2G341770] or LOC100285180 [GRMZM2G067424] or GRMZM2G161625 or LOC100285180 [GRMZM2G067424] or LOC103628618 [GRMZM2G327662] or LOC100285180 [GRMZM2G067424] or GRMZM2G151332 or LOC100285180 [GRMZM2G067424] or LOC100277344 [GRMZM2G085054] or LOC100285180 [GRMZM2G067424] or LOC100281070 [GRMZM2G085854] or LOC100285180 [GRMZM2G067424] or LOC100281121 [GRMZM2G426415] or LOC100285180 [GRMZM2G067424] or LOC100285624 [GRMZM2G007012] or LOC100285180 [GRMZM2G067424] or LOC100216716 [GRMZM2G389944] or LOC100285180 [GRMZM2G067424] or LOC100192114 [GRMZM2G015709] or LOC100285180 [GRMZM2G067424] or LOC103654463 [GRMZM2G301148] or LOC100285180 [GRMZM2G067424] or LOC100383065 [GRMZM2G156026] or LOC100285180 [GRMZM2G067424] or LOC100281891 [GRMZM2G007795] or LOC100285180 [GRMZM2G067424] or AC184831.3_FGP003 or LOC100285180 [GRMZM2G067424] or GRMZM2G131928 or LOC100285180 [GRMZM2G067424] or LOC103649679 [GRMZM2G178209] or LOC100285180 [GRMZM2G067424] or LOC100281698 [GRMZM2G479038] or LOC100285180 [GRMZM2G067424] or LOC100281803 [GRMZM2G338465] or LOC100285180 [GRMZM2G067424] or LOC100279846 [GRMZM2G105991] or LOC100285180 [GRMZM2G067424] or LOC100381705 [GRMZM2G381025] or LOC100285180 [GRMZM2G067424] or GRMZM2G122072 or LOC100285180 [GRMZM2G067424] or LOC107546776 [GRMZM5G888620] or LOC100285180 [GRMZM2G067424] or LOC103645845 [GRMZM2G160523] or LOC100285180 [GRMZM2G067424] or GRMZM2G044884 or LOC100285180 [GRMZM2G067424] or LOC100273051 [GRMZM2G035755] or LOC100285180 [GRMZM2G067424] or LOC103647206 [GRMZM2G463996] or LOC100285180 [GRMZM2G067424] or LOC100194073 [GRMZM2G173926] or LOC100285180 [GRMZM2G067424] or GRMZM2G047910 or LOC100285180 [GRMZM2G067424] or LOC100192877 [GRMZM2G113794] or LOC100285180 [GRMZM2G067424] or LOC103647700 [GRMZM2G415973] or LOC100285180 [GRMZM2G067424] or LOC100217238 [GRMZM2G022242] or LOC100285180 [GRMZM2G067424] or LOC100191964 [GRMZM2G056335] or LOC100285180 [GRMZM2G067424] or LOC100191617 [GRMZM2G372068] or LOC100285180 [GRMZM2G067424] or LOC100283506 [GRMZM2G156127] or LOC100285180 [GRMZM2G067424] or LOC103649648 [GRMZM2G324466] or LOC100285180 [GRMZM2G067424] or GRMZM2G039129 or LOC100285180 [GRMZM2G067424] or bx9 or LOC100285180 [GRMZM2G067424] or LOC100382444 [GRMZM2G179063] or LOC100285180 [GRMZM2G067424] or LOC100283389 [GRMZM2G074395] or LOC103637891 [GRMZM2G403740] or BZ1 or LOC103637891 [GRMZM2G403740] or LOC100282603 [GRMZM2G063550] or LOC103637891 [GRMZM2G403740] or LOC100193773 [GRMZM2G043295] or LOC103637891 [GRMZM2G403740] or LOC100274426 [GRMZM2G113653] or LOC103637891 [GRMZM2G403740] or LOC103635745 [GRMZM2G074331] or LOC103637891 [GRMZM2G403740] or LOC100191999 [GRMZM2G042865] or LOC103637891 [GRMZM2G403740] or LOC100382397 [GRMZM2G074631] or LOC103637891 [GRMZM2G403740] or LOC100383589 [GRMZM2G095807] or LOC103637891 [GRMZM2G403740] or LOC103636673 [GRMZM2G130119] or LOC103637891 [GRMZM2G403740] or LOC100282183 [GRMZM2G036409] or LOC103637891 [GRMZM2G403740] or LOC100381816 [GRMZM2G111344] or LOC103637891 [GRMZM2G403740] or LOC100272862 [GRMZM5G815665] or LOC103637891 [GRMZM2G403740] or LOC103632152 [GRMZM5G892627] or LOC103637891 [GRMZM2G403740] or LOC100384470 [GRMZM2G097030] or LOC103637891 [GRMZM2G403740] or LOC103633813 [GRMZM2G137980] or LOC103637891 [GRMZM2G403740] or LOC100280143 [GRMZM2G117878] or LOC103637891 [GRMZM2G403740] or LOC103633203 [GRMZM2G395508] or LOC103637891 [GRMZM2G403740] or LOC103633204 [GRMZM2G095261] or LOC103637891 [GRMZM2G403740] or LOC100282080 [GRMZM2G155911] or LOC103637891 [GRMZM2G403740] or GRMZM2G455075 or LOC103637891 [GRMZM2G403740] or LOC100193798 [GRMZM2G096412] or LOC103637891 [GRMZM2G403740] or LOC100279546 [GRMZM2G060993] or LOC103637891 [GRMZM2G403740] or LOC100382065 [GRMZM2G067361] or LOC103637891 [GRMZM2G403740] or LOC103630075 [GRMZM2G458776] or LOC103637891 [GRMZM2G403740] or LOC103630127 [GRMZM2G051474] or LOC103637891 [GRMZM2G403740] or LOC100217043 [GRMZM2G037545] or LOC103637891 [GRMZM2G403740] or LOC100273043 [GRMZM2G082037] or LOC103637891 [GRMZM2G403740] or GRMZM2G043695 or LOC103637891 [GRMZM2G403740] or AC206788.3_FGP015 or LOC103637891 [GRMZM2G403740] or LOC100282905 [GRMZM2G058314] or LOC103637891 [GRMZM2G403740] or LOC103626938 [GRMZM2G449019] or LOC103637891 [GRMZM2G403740] or GRMZM2G148277 or LOC103637891 [GRMZM2G403740] or LOC103627130 [GRMZM2G325014] or LOC103637891 [GRMZM2G403740] or LOC100273247 [GRMZM2G325023] or LOC103637891 [GRMZM2G403740] or LOC103627131 [GRMZM2G008935] or LOC103637891 [GRMZM2G403740] or AC200215.3_FGP002 or LOC103637891 [GRMZM2G403740] or LOC103628612 [GRMZM2G412335] or LOC103637891 [GRMZM2G403740] or LOC103628614 [GRMZM2G341770] or LOC103637891 [GRMZM2G403740] or GRMZM2G161625 or LOC103637891 [GRMZM2G403740] or LOC103628618 [GRMZM2G327662] or LOC103637891 [GRMZM2G403740] or GRMZM2G151332 or LOC103637891 [GRMZM2G403740] or LOC100277344 [GRMZM2G085054] or LOC103637891 [GRMZM2G403740] or LOC100281070 [GRMZM2G085854] or LOC103637891 [GRMZM2G403740] or LOC100281121 [GRMZM2G426415] or LOC103637891 [GRMZM2G403740] or LOC100285624 [GRMZM2G007012] or LOC103637891 [GRMZM2G403740] or LOC100216716 [GRMZM2G389944] or LOC103637891 [GRMZM2G403740] or LOC100192114 [GRMZM2G015709] or LOC103637891 [GRMZM2G403740] or LOC103654463 [GRMZM2G301148] or LOC103637891 [GRMZM2G403740] or LOC100383065 [GRMZM2G156026] or LOC103637891 [GRMZM2G403740] or LOC100281891 [GRMZM2G007795] or LOC103637891 [GRMZM2G403740] or AC184831.3_FGP003 or LOC103637891 [GRMZM2G403740] or GRMZM2G131928 or LOC103637891 [GRMZM2G403740] or LOC103649679 [GRMZM2G178209] or LOC103637891 [GRMZM2G403740] or LOC100281698 [GRMZM2G479038] or LOC103637891 [GRMZM2G403740] or LOC100281803 [GRMZM2G338465] or LOC103637891 [GRMZM2G403740] or LOC100279846 [GRMZM2G105991] or LOC103637891 [GRMZM2G403740] or LOC100381705 [GRMZM2G381025] or LOC103637891 [GRMZM2G403740] or GRMZM2G122072 or LOC103637891 [GRMZM2G403740] or LOC107546776 [GRMZM5G888620] or LOC103637891 [GRMZM2G403740] or LOC103645845 [GRMZM2G160523] or LOC103637891 [GRMZM2G403740] or GRMZM2G044884 or LOC103637891 [GRMZM2G403740] or LOC100273051 [GRMZM2G035755] or LOC103637891 [GRMZM2G403740] or LOC103647206 [GRMZM2G463996] or LOC103637891 [GRMZM2G403740] or LOC100194073 [GRMZM2G173926] or LOC103637891 [GRMZM2G403740] or GRMZM2G047910 or LOC103637891 [GRMZM2G403740] or LOC100192877 [GRMZM2G113794] or LOC103637891 [GRMZM2G403740] or LOC103647700 [GRMZM2G415973] or LOC103637891 [GRMZM2G403740] or LOC100217238 [GRMZM2G022242] or LOC103637891 [GRMZM2G403740] or LOC100191964 [GRMZM2G056335] or LOC103637891 [GRMZM2G403740] or LOC100191617 [GRMZM2G372068] or LOC103637891 [GRMZM2G403740] or LOC100283506 [GRMZM2G156127] or LOC103637891 [GRMZM2G403740] or LOC103649648 [GRMZM2G324466] or LOC103637891 [GRMZM2G403740] or GRMZM2G039129 or LOC103637891 [GRMZM2G403740] or bx9 or LOC103637891 [GRMZM2G403740] or LOC100382444 [GRMZM2G179063] or LOC103637891 [GRMZM2G403740] or LOC100283389 [GRMZM2G074395] or BZ1 or LOC100282603 [GRMZM2G063550] or BZ1 or LOC100193773 [GRMZM2G043295] or BZ1 or LOC100274426 [GRMZM2G113653] or BZ1 or LOC103635745 [GRMZM2G074331] or BZ1 or LOC100191999 [GRMZM2G042865] or BZ1 or LOC100382397 [GRMZM2G074631] or BZ1 or LOC100383589 [GRMZM2G095807] or BZ1 or LOC103636673 [GRMZM2G130119] or BZ1 or LOC100282183 [GRMZM2G036409] or BZ1 or LOC100381816 [GRMZM2G111344] or BZ1 or LOC100272862 [GRMZM5G815665] or BZ1 or LOC103632152 [GRMZM5G892627] or BZ1 or LOC100384470 [GRMZM2G097030] or BZ1 or LOC103633813 [GRMZM2G137980] or BZ1 or LOC100280143 [GRMZM2G117878] or BZ1 or LOC103633203 [GRMZM2G395508] or BZ1 or LOC103633204 [GRMZM2G095261] or BZ1 or LOC100282080 [GRMZM2G155911] or BZ1 or GRMZM2G455075 or BZ1 or LOC100193798 [GRMZM2G096412] or BZ1 or LOC100279546 [GRMZM2G060993] or BZ1 or LOC100382065 [GRMZM2G067361] or BZ1 or LOC103630075 [GRMZM2G458776] or BZ1 or LOC103630127 [GRMZM2G051474] or BZ1 or LOC100217043 [GRMZM2G037545] or BZ1 or LOC100273043 [GRMZM2G082037] or BZ1 or GRMZM2G043695 or BZ1 or AC206788.3_FGP015 or BZ1 or LOC100282905 [GRMZM2G058314] or BZ1 or LOC103626938 [GRMZM2G449019] or BZ1 or GRMZM2G148277 or BZ1 or LOC103627130 [GRMZM2G325014] or BZ1 or LOC100273247 [GRMZM2G325023] or BZ1 or LOC103627131 [GRMZM2G008935] or BZ1 or AC200215.3_FGP002 or BZ1 or LOC103628612 [GRMZM2G412335] or BZ1 or LOC103628614 [GRMZM2G341770] or BZ1 or GRMZM2G161625 or BZ1 or LOC103628618 [GRMZM2G327662] or BZ1 or GRMZM2G151332 or BZ1 or LOC100277344 [GRMZM2G085054] or BZ1 or LOC100281070 [GRMZM2G085854] or BZ1 or LOC100281121 [GRMZM2G426415] or BZ1 or LOC100285624 [GRMZM2G007012] or BZ1 or LOC100216716 [GRMZM2G389944] or BZ1 or LOC100192114 [GRMZM2G015709] or BZ1 or LOC103654463 [GRMZM2G301148] or BZ1 or LOC100383065 [GRMZM2G156026] or BZ1 or LOC100281891 [GRMZM2G007795] or BZ1 or AC184831.3_FGP003 or BZ1 or GRMZM2G131928 or BZ1 or LOC103649679 [GRMZM2G178209] or BZ1 or LOC100281698 [GRMZM2G479038] or BZ1 or LOC100281803 [GRMZM2G338465] or BZ1 or LOC100279846 [GRMZM2G105991] or BZ1 or LOC100381705 [GRMZM2G381025] or BZ1 or GRMZM2G122072 or BZ1 or LOC107546776 [GRMZM5G888620] or BZ1 or LOC103645845 [GRMZM2G160523] or BZ1 or GRMZM2G044884 or BZ1 or LOC100273051 [GRMZM2G035755] or BZ1 or LOC103647206 [GRMZM2G463996] or BZ1 or LOC100194073 [GRMZM2G173926] or BZ1 or GRMZM2G047910 or BZ1 or LOC100192877 [GRMZM2G113794] or BZ1 or LOC103647700 [GRMZM2G415973] or BZ1 or LOC100217238 [GRMZM2G022242] or BZ1 or LOC100191964 [GRMZM2G056335] or BZ1 or LOC100191617 [GRMZM2G372068] or BZ1 or LOC100283506 [GRMZM2G156127] or BZ1 or LOC103649648 [GRMZM2G324466] or BZ1 or GRMZM2G039129 or BZ1 or bx9 or BZ1 or LOC100382444 [GRMZM2G179063] or BZ1 or LOC100283389 [GRMZM2G074395] or LOC100282603 [GRMZM2G063550] or LOC100193773 [GRMZM2G043295] or LOC100282603 [GRMZM2G063550] or LOC100274426 [GRMZM2G113653] or LOC100282603 [GRMZM2G063550] or LOC103635745 [GRMZM2G074331] or LOC100282603 [GRMZM2G063550] or LOC100191999 [GRMZM2G042865] or LOC100282603 [GRMZM2G063550] or LOC100382397 [GRMZM2G074631] or LOC100282603 [GRMZM2G063550] or LOC100383589 [GRMZM2G095807] or LOC100282603 [GRMZM2G063550] or LOC103636673 [GRMZM2G130119] or LOC100282603 [GRMZM2G063550] or LOC100282183 [GRMZM2G036409] or LOC100282603 [GRMZM2G063550] or LOC100381816 [GRMZM2G111344] or LOC100282603 [GRMZM2G063550] or LOC100272862 [GRMZM5G815665] or LOC100282603 [GRMZM2G063550] or LOC103632152 [GRMZM5G892627] or LOC100282603 [GRMZM2G063550] or LOC100384470 [GRMZM2G097030] or LOC100282603 [GRMZM2G063550] or LOC103633813 [GRMZM2G137980] or LOC100282603 [GRMZM2G063550] or LOC100280143 [GRMZM2G117878] or LOC100282603 [GRMZM2G063550] or LOC103633203 [GRMZM2G395508] or LOC100282603 [GRMZM2G063550] or LOC103633204 [GRMZM2G095261] or LOC100282603 [GRMZM2G063550] or LOC100282080 [GRMZM2G155911] or LOC100282603 [GRMZM2G063550] or GRMZM2G455075 or LOC100282603 [GRMZM2G063550] or LOC100193798 [GRMZM2G096412] or LOC100282603 [GRMZM2G063550] or LOC100279546 [GRMZM2G060993] or LOC100282603 [GRMZM2G063550] or LOC100382065 [GRMZM2G067361] or LOC100282603 [GRMZM2G063550] or LOC103630075 [GRMZM2G458776] or LOC100282603 [GRMZM2G063550] or LOC103630127 [GRMZM2G051474] or LOC100282603 [GRMZM2G063550] or LOC100217043 [GRMZM2G037545] or LOC100282603 [GRMZM2G063550] or LOC100273043 [GRMZM2G082037] or LOC100282603 [GRMZM2G063550] or GRMZM2G043695 or LOC100282603 [GRMZM2G063550] or AC206788.3_FGP015 or LOC100282603 [GRMZM2G063550] or LOC100282905 [GRMZM2G058314] or LOC100282603 [GRMZM2G063550] or LOC103626938 [GRMZM2G449019] or LOC100282603 [GRMZM2G063550] or GRMZM2G148277 or LOC100282603 [GRMZM2G063550] or LOC103627130 [GRMZM2G325014] or LOC100282603 [GRMZM2G063550] or LOC100273247 [GRMZM2G325023] or LOC100282603 [GRMZM2G063550] or LOC103627131 [GRMZM2G008935] or LOC100282603 [GRMZM2G063550] or AC200215.3_FGP002 or LOC100282603 [GRMZM2G063550] or LOC103628612 [GRMZM2G412335] or LOC100282603 [GRMZM2G063550] or LOC103628614 [GRMZM2G341770] or LOC100282603 [GRMZM2G063550] or GRMZM2G161625 or LOC100282603 [GRMZM2G063550] or LOC103628618 [GRMZM2G327662] or LOC100282603 [GRMZM2G063550] or GRMZM2G151332 or LOC100282603 [GRMZM2G063550] or LOC100277344 [GRMZM2G085054] or LOC100282603 [GRMZM2G063550] or LOC100281070 [GRMZM2G085854] or LOC100282603 [GRMZM2G063550] or LOC100281121 [GRMZM2G426415] or LOC100282603 [GRMZM2G063550] or LOC100285624 [GRMZM2G007012] or LOC100282603 [GRMZM2G063550] or LOC100216716 [GRMZM2G389944] or LOC100282603 [GRMZM2G063550] or LOC100192114 [GRMZM2G015709] or LOC100282603 [GRMZM2G063550] or LOC103654463 [GRMZM2G301148] or LOC100282603 [GRMZM2G063550] or LOC100383065 [GRMZM2G156026] or LOC100282603 [GRMZM2G063550] or LOC100281891 [GRMZM2G007795] or LOC100282603 [GRMZM2G063550] or AC184831.3_FGP003 or LOC100282603 [GRMZM2G063550] or GRMZM2G131928 or LOC100282603 [GRMZM2G063550] or LOC103649679 [GRMZM2G178209] or LOC100282603 [GRMZM2G063550] or LOC100281698 [GRMZM2G479038] or LOC100282603 [GRMZM2G063550] or LOC100281803 [GRMZM2G338465] or LOC100282603 [GRMZM2G063550] or LOC100279846 [GRMZM2G105991] or LOC100282603 [GRMZM2G063550] or LOC100381705 [GRMZM2G381025] or LOC100282603 [GRMZM2G063550] or GRMZM2G122072 or LOC100282603 [GRMZM2G063550] or LOC107546776 [GRMZM5G888620] or LOC100282603 [GRMZM2G063550] or LOC103645845 [GRMZM2G160523] or LOC100282603 [GRMZM2G063550] or GRMZM2G044884 or LOC100282603 [GRMZM2G063550] or LOC100273051 [GRMZM2G035755] or LOC100282603 [GRMZM2G063550] or LOC103647206 [GRMZM2G463996] or LOC100282603 [GRMZM2G063550] or LOC100194073 [GRMZM2G173926] or LOC100282603 [GRMZM2G063550] or GRMZM2G047910 or LOC100282603 [GRMZM2G063550] or LOC100192877 [GRMZM2G113794] or LOC100282603 [GRMZM2G063550] or LOC103647700 [GRMZM2G415973] or LOC100282603 [GRMZM2G063550] or LOC100217238 [GRMZM2G022242] or LOC100282603 [GRMZM2G063550] or LOC100191964 [GRMZM2G056335] or LOC100282603 [GRMZM2G063550] or LOC100191617 [GRMZM2G372068] or LOC100282603 [GRMZM2G063550] or LOC100283506 [GRMZM2G156127] or LOC100282603 [GRMZM2G063550] or LOC103649648 [GRMZM2G324466] or LOC100282603 [GRMZM2G063550] or GRMZM2G039129 or LOC100282603 [GRMZM2G063550] or bx9 or LOC100282603 [GRMZM2G063550] or LOC100382444 [GRMZM2G179063] or LOC100282603 [GRMZM2G063550] or LOC100283389